Carbon metabolism - Streptococcus mutans UA159-FR
KEGG pathway smua01200
Organism: Streptococcus mutans UA159-FR (Prokaryotes > Bacteria > Bacilli > Streptococcus)
Projected from a reference pathway through KEGG orthologs, so not all of it need apply to this organism.
Class: Pathway map

Glycolysis (Embden-Meyerhof pathway), glucose => pyruvate (module M00001, complete in this genome):
Step 1: alpha-D-Glucose => alpha-D-Glucose 6-phosphate. ATP + alpha-D-Glucose <=> ADP + alpha-D-Glucose 6-phosphate (R01786, EC 2.7.1.2). Catalysed by glucokinase: glk (SMUFR_0469).
Step 2: alpha-D-Glucose 6-phosphate <=> D-Fructose 6-phosphate (R13199, EC 5.3.1.9). Catalysed by glucose-6-phosphate isomerase: pgi (SMUFR_0259).
Step 3: D-Fructose 6-phosphate => D-Fructose 1,6-bisphosphate. ATP + D-Fructose 6-phosphate <=> ADP + D-Fructose 1,6-bisphosphate (R00756, EC 2.7.1.11). Catalysed by 6-phosphofructokinase 1: SMUFR_1043.
Step 4: D-Fructose 1,6-bisphosphate <=> Glycerone phosphate + D-Glyceraldehyde 3-phosphate (R01068, EC 4.1.2.13). Catalysed by fructose-bisphosphate aldolase, class II: fbaA (SMUFR_0080).
Step 5: Glycerone phosphate <=> D-Glyceraldehyde 3-phosphate. D-Glyceraldehyde 3-phosphate <=> Glycerone phosphate (R01015, EC 5.3.1.1). Catalysed by triosephosphate isomerase (TIM): tpiA (SMUFR_0623).
Step 6: D-Glyceraldehyde 3-phosphate <=> 3-Phospho-D-glyceroyl phosphate. D-Glyceraldehyde 3-phosphate + Orthophosphate + NAD+ <=> 3-Phospho-D-glyceroyl phosphate + NADH + H+ (R01061, EC 1.2.1.12). Catalysed by glyceraldehyde 3-phosphate dehydrogenase (phosphorylating): gapA (SMUFR_0306).
Step 7: 3-Phospho-D-glyceroyl phosphate <=> 3-Phospho-D-glycerate. ATP + 3-Phospho-D-glycerate <=> ADP + 3-Phospho-D-glyceroyl phosphate (R01512, EC 2.7.2.3). Catalysed by phosphoglycerate kinase: pgk (SMUFR_0307).
Step 8: 3-Phospho-D-glycerate <=> 2-Phospho-D-glycerate. 2-Phospho-D-glycerate <=> 3-Phospho-D-glycerate (R01518, EC 5.4.2.11). Catalysed by 2,3-bisphosphoglycerate-dependent phosphoglycerate mutase: gpmA (SMUFR_0517).
Step 9: 2-Phospho-D-glycerate <=> Phosphoenolpyruvate. 2-Phospho-D-glycerate <=> Phosphoenolpyruvate + H2O (R00658, EC 4.2.1.11). Catalysed by enolase 1/2/3: SMUFR_1092.
Step 10: Phosphoenolpyruvate => Pyruvate. ATP + Pyruvate <=> ADP + Phosphoenolpyruvate (R00200, EC 2.7.1.40). Catalysed by pyruvate kinase: SMUFR_1042.

Serine biosynthesis, glycerate-3P => serine (module M00020, complete in this genome):
Step 1: 3-Phospho-D-glycerate => 3-Phosphonooxypyruvate. 3-Phospho-D-glycerate + NAD+ <=> 3-Phosphonooxypyruvate + NADH + H+ (R01513, EC 1.1.1.95). Catalysed by D-3-phosphoglycerate dehydrogenase / 2-oxoglutarate reductase: SMUFR_1436.
Step 2: 3-Phosphonooxypyruvate => O-Phospho-L-serine. O-Phospho-L-serine + 2-Oxoglutarate <=> 3-Phosphonooxypyruvate + L-Glutamate (R04173, EC 2.6.1.52). Catalysed by phosphoserine aminotransferase: SMUFR_1438.
Step 3: O-Phospho-L-serine => L-Serine. O-Phospho-L-serine + H2O <=> L-Serine + Orthophosphate (R00582, EC 3.1.3.3). Catalysed by phosphoserine phosphatase: SMUFR_1112.

Citrate cycle, first carbon oxidation, oxaloacetate => 2-oxoglutarate (module M00010, complete in this genome):
Step 1: Oxaloacetate + Acetyl-CoA <=> Citrate. Citrate + CoA <=> Acetyl-CoA + H2O + Oxaloacetate (R00351, EC 2.3.3.5). Catalysed by 2-methylcitrate synthase: gltA (SMUFR_0585).
Step 2: Citrate => Isocitrate. Citrate <=> cis-Aconitate + H2O (R01325, EC 4.2.1.3). Catalysed by aconitate hydratase A / 2-methylisocitrate dehydratase: acnA (SMUFR_0584). Then: Isocitrate <=> cis-Aconitate + H2O (R01900, EC 4.2.1.3). Catalysed by aconitate hydratase A / 2-methylisocitrate dehydratase: acnA. Alternatively: Citrate <=> Isocitrate (R01324, EC 4.2.1.3). Catalysed by aconitate hydratase A / 2-methylisocitrate dehydratase: acnA.
Step 3: Isocitrate => 2-Oxoglutarate. Isocitrate + NADP+ <=> Oxalosuccinate + NADPH + H+ (R01899, EC 1.1.1.42). Catalysed by isocitrate dehydrogenase: idh1 (SMUFR_0586). Then: Oxalosuccinate <=> 2-Oxoglutarate + CO2 (R00268, EC 1.1.1.42). Catalysed by isocitrate dehydrogenase: idh1. Alternatively: Isocitrate + NADP+ <=> 2-Oxoglutarate + CO2 + NADPH + H+ (R00267, EC 1.1.1.42). Catalysed by isocitrate dehydrogenase: idh1.

Cysteine biosynthesis, serine => cysteine (module M00021, complete in this genome):
Step 1: L-Serine => O-Acetyl-L-serine. L-Serine + Acetyl-CoA <=> O-Acetyl-L-serine + CoA (R00586, EC 2.3.1.30). Catalysed by serine O-acetyltransferase: cysE (SMUFR_0129).
Step 2: O-Acetyl-L-serine + Hydrogen sulfide => L-Cysteine. O-Acetyl-L-serine + Hydrogen sulfide <=> L-Cysteine + Acetate (R00897, EC 2.5.1.47). Catalysed by cysteine synthase: cysK (SMUFR_0426).

Phosphate acetyltransferase-acetate kinase pathway, acetyl-CoA => acetate (module M00579, complete in this genome):
Step 1: Acetyl-CoA <=> Acetyl phosphate. Acetyl-CoA + Orthophosphate <=> CoA + Acetyl phosphate (R00230, EC 2.3.1.8). Catalysed by phosphate acetyltransferase: pta (SMUFR_0909).
Step 2: Acetyl phosphate <=> Acetate. ATP + Acetate <=> ADP + Acetyl phosphate (R00315, EC 2.7.2.1). Catalysed by acetate kinase: ackA (SMUFR_1716).

Reductive pentose phosphate cycle (Calvin cycle) (module M00165, partly present):
Step 1: CO2 + D-Ribulose 1,5-bisphosphate => 3-Phospho-D-glycerate. Reaction R00024. No gene is listed for this step.
Step 2: 3-Phospho-D-glycerate <=> 3-Phospho-D-glyceroyl phosphate. Reaction R01512 (pgk), as in step 7 of module M00001.
Step 3: 3-Phospho-D-glyceroyl phosphate <=> D-Glyceraldehyde 3-phosphate. Reaction R01061 (gapA), as in step 6 of module M00001.
Step 4: D-Glyceraldehyde 3-phosphate <=> Glycerone phosphate. Reaction R01015 (tpiA), as in step 5 of module M00001.
Step 5: D-Glyceraldehyde 3-phosphate + Glycerone phosphate <=> D-Fructose 1,6-bisphosphate. Reaction R01068 (fbaA), as in step 4 of module M00001.
Step 6: D-Fructose 1,6-bisphosphate => D-Fructose 6-phosphate. Reaction R00762. No gene is listed for this step.
Step 7: D-Fructose 6-phosphate + D-Glyceraldehyde 3-phosphate <=> D-Erythrose 4-phosphate + D-Xylulose 5-phosphate (R01067, EC 2.2.1.1). Catalysed by transketolase: tktA (SMUFR_0244).
Step 8: D-Erythrose 4-phosphate + Glycerone phosphate => Sedoheptulose 1,7-bisphosphate. Sedoheptulose 1,7-bisphosphate <=> Glycerone phosphate + D-Erythrose 4-phosphate (R01829, EC 4.1.2.13). Catalysed by fructose-bisphosphate aldolase, class II: fbaA.
Step 9: From the product of step 7: D-Erythrose 4-phosphate + D-Fructose 6-phosphate <=> Sedoheptulose 7-phosphate + D-Glyceraldehyde 3-phosphate. Reaction R08575. No gene is listed for this step.
Step 10: From the product of step 8: Sedoheptulose 1,7-bisphosphate => Sedoheptulose 7-phosphate. Reaction R01845. No gene is listed for this step.
Step 11: Sedoheptulose 7-phosphate + D-Glyceraldehyde 3-phosphate <=> D-Ribose 5-phosphate + D-Xylulose 5-phosphate (R01641, EC 2.2.1.1). Catalysed by transketolase: tktA.
Step 12: D-Ribose 5-phosphate <=> D-Ribulose 5-phosphate (R01056, EC 5.3.1.6). Catalysed by ribose 5-phosphate isomerase A: SMUFR_1081.
Step 13: From the product of step 11: D-Xylulose 5-phosphate <=> D-Ribulose 5-phosphate. D-Ribulose 5-phosphate <=> D-Xylulose 5-phosphate (R01529, EC 5.1.3.1). Catalysed by ribulose-phosphate 3-epimerase: rpe (SMUFR_0298).
Step 14: D-Ribulose 5-phosphate => D-Ribulose 1,5-bisphosphate. Reaction R01523. No gene is listed for this step.

C4-dicarboxylic acid cycle, phosphoenolpyruvate carboxykinase type (module M00170, partly present):
Step 1: Phosphoenolpyruvate => Oxaloacetate. Orthophosphate + Oxaloacetate <=> H2O + Phosphoenolpyruvate + CO2 (R00345, EC 4.1.1.31). Catalysed by phosphoenolpyruvate carboxylase: ppc (SMUFR_0620).
Step 2: Oxaloacetate <=> L-Aspartate. Reaction R00355. No gene is listed for this step.
Step 3: L-Aspartate <=> Oxaloacetate. Reaction R00355. No gene is listed for this step.
Step 4: Oxaloacetate => Phosphoenolpyruvate. ATP + Oxaloacetate <=> ADP + Phosphoenolpyruvate + CO2 (R00341, EC 4.1.1.49). Catalysed by phosphoenolpyruvate carboxykinase (ATP): SMUFR_1205.

Further reactions:
- Acetyl-CoA => Malonyl-CoA. ATP + Acetyl-CoA + HCO3- <=> ADP + Orthophosphate + Malonyl-CoA (R00742, EC 6.4.1.2). Catalysed by acetyl-CoA carboxylase, biotin carboxylase subunit: accC (SMUFR_1512); acetyl-CoA carboxylase carboxyl transferase subunit alpha: accA (SMUFR_1510); acetyl-CoA carboxylase carboxyl transferase subunit beta: accD (SMUFR_1511); acetyl-CoA carboxylase biotin carboxyl carrier protein: accB (SMUFR_1514).
- Glycine => L-Serine. 5,10-Methylenetetrahydrofolate + Glycine + H2O <=> Tetrahydrofolate + L-Serine (R00945, EC 2.1.2.1). Catalysed by glycine hydroxymethyltransferase: glyA (SMUFR_0945).
- Glycine => Ammonia. Glycine + Tetrahydrofolate + NAD+ <=> 5,10-Methylenetetrahydrofolate + Ammonia + CO2 + NADH + H+ (R01221, EC 1.4.1.27). Catalysed by dihydrolipoyl dehydrogenase: pdhD (SMUFR_0107), SMUFR_1237.
- Formate + Tetrahydrofolate => 10-Formyltetrahydrofolate. Tetrahydrofolate + Formate + ATP <=> ADP + Orthophosphate + 10-Formyltetrahydrofolate (R00943, EC 6.3.4.3). Catalysed by formate--tetrahydrofolate ligase: fhs (SMUFR_0936).
- 10-Formyltetrahydrofolate => 5,10-Methenyltetrahydrofolate. 5,10-Methenyltetrahydrofolate + H2O <=> 10-Formyltetrahydrofolate + H+ (R01655, EC 3.5.4.9). Catalysed by methylenetetrahydrofolate dehydrogenase (NADP+) / methenyltetrahydrofolate cyclohydrolase: folD (SMUFR_0496).
- 5,10-Methenyltetrahydrofolate => 5,10-Methylenetetrahydrofolate. 5,10-Methylenetetrahydrofolate + NADP+ <=> 5,10-Methenyltetrahydrofolate + NADPH (R01220, EC 1.5.1.5). Catalysed by methylenetetrahydrofolate dehydrogenase (NADP+) / methenyltetrahydrofolate cyclohydrolase: folD.
- Dihydrolipoylprotein => Lipoylprotein. Dihydrolipoylprotein + NAD+ <=> Lipoylprotein + NADH + H+ (R03815, EC 1.8.1.4). Catalysed by dihydrolipoyl dehydrogenase: pdhD, SMUFR_1237.
- D-Ribose 5-phosphate <=> 5-Phospho-alpha-D-ribose 1-diphosphate. ATP + D-Ribose 5-phosphate <=> AMP + 5-Phospho-alpha-D-ribose 1-diphosphate (R01049, EC 2.7.6.1). Catalysed by ribose-phosphate pyrophosphokinase: prsA (SMUFR_0018), prsA (SMUFR_0914).
- (Z)-But-2-ene-1,2,3-tricarboxylate <=> (2S,3R)-3-Hydroxybutane-1,2,3-tricarboxylate. (2S,3R)-3-Hydroxybutane-1,2,3-tricarboxylate <=> (Z)-But-2-ene-1,2,3-tricarboxylate + H2O (R04425, EC 4.2.1.99). Catalysed by aconitate hydratase A / 2-methylisocitrate dehydratase: acnA.
- Pyruvate => Acetyl-CoA. Pyruvate + CoA + NAD+ <=> Acetyl-CoA + CO2 + NADH + H+ (R00209, EC 1.2.1.104). Catalysed by pyruvate dehydrogenase E1 component subunit alpha: pdhA (SMUFR_0104); pyruvate dehydrogenase E1 component subunit beta: pdhB (SMUFR_0105); dihydrolipoyl dehydrogenase: pdhD, SMUFR_1237; pyruvate dehydrogenase E2 component (dihydrolipoyllysine-residue acetyltransferase): dlaT (SMUFR_0106), SMUFR_1234.
- D-Glyceraldehyde 3-phosphate => 3-Phospho-D-glycerate. D-Glyceraldehyde 3-phosphate + NADP+ + H2O <=> 3-Phospho-D-glycerate + NADPH + H+ (R01058, EC 1.2.1.9). Catalysed by glyceraldehyde-3-phosphate dehydrogenase (NADP+): gapN (SMUFR_0590).
- 2-Oxoglutarate => Succinyl-CoA. 2-Oxoglutarate + CoA + NAD+ <=> Succinyl-CoA + CO2 + NADH + H+ (R08549, EC 1.2.1.105). Catalysed by dihydrolipoyl dehydrogenase: pdhD, SMUFR_1237.
- alpha-D-Glucose 6-phosphate <=> beta-D-Fructose 6-phosphate (R02740, EC 5.3.1.9). Catalysed by glucose-6-phosphate isomerase: pgi.
- L-Serine => Ammonia + Pyruvate. L-Serine <=> Pyruvate + Ammonia (R00220, EC 4.3.1.19). Catalysed by threonine dehydratase: ilvA (SMUFR_0195).
- Ammonia => Carbamoyl phosphate. ATP + Ammonia + HCO3- <=> ADP + Carbamoyl phosphate + H2O (R00150, EC 2.7.2.2). Catalysed by carbamate kinase: arcC (SMUFR_0224).
- Formaldehyde => Formate. S-Formylglutathione + H2O <=> Formate + Glutathione (R00527, EC 3.1.2.12). Catalysed by S-formylglutathione hydrolase: frmB (SMUFR_0097).
- Formaldehyde => Formate. S-(Hydroxymethyl)glutathione + NAD+ <=> S-Formylglutathione + NADH + H+ (R06983, EC 1.1.1.284). Catalysed by S-(hydroxymethyl)glutathione dehydrogenase / alcohol dehydrogenase: frmA (SMUFR_0098).

Modules complete in this genome:
- Serine biosynthesis, glycerate-3P => serine (M00020)
- Cysteine biosynthesis, serine => cysteine (M00021)
- Citrate cycle, first carbon oxidation, oxaloacetate => 2-oxoglutarate (M00010)
- Glycolysis, core module involving three-carbon compounds (M00002)
- PRPP biosynthesis, ribose-5P => PRPP (M00005)
- Glycolysis (Embden-Meyerhof pathway), glucose => pyruvate (M00001)
- Phosphate acetyltransferase-acetate kinase pathway, acetyl-CoA => acetate (M00579)
- Pyruvate oxidation, pyruvate => acetyl-CoA (M00307)
